Transport, periplasmatic in Escherichia coli MP021552 12 (part 3 of 6)
Subsystem of AGORA2 Escherichia coli MP021552 12, a genome-scale metabolic model of Escherichia coli MP021552 12, version 2.01. It holds 1164 reactions.

- cerivastatin-M23 [extracellular space] <-> cerivastatin-M23 [periplasm]. cerivastatin-M23 diffusion extracellular to periplasm, no gene assigned.
- cytosine [extracellular space] <-> cytosine [periplasm]. cytosine diffusion extracellular to periplasm, no gene assigned.
- cytosine [periplasm] + H+ [periplasm] -> cytosine [cytosol] + H+ [cytosol]. cytosine transport in via proton symport, periplasmatic, no gene assigned.
- crotonobetaine [extracellular space] <-> crotonobetaine [periplasm]. crotonobetaine diffusion extracellular to periplasm, no gene assigned.
- crotonobetaine [cytosol] -> crotonobetaine [periplasm]. Crotonobetaine transport, periplasmatic, no gene assigned.
- Cu2+ [extracellular space] <-> Cu2+ [periplasm]. Cu2+ diffusion extracellular to periplasm, no gene assigned.
- ATP [cytosol] + Cu2+ [periplasm] + H2O [cytosol] -> ADP [cytosol] + Cu2+ [cytosol] + H+ [cytosol] + phosphate [cytosol]. Copper transport via ABC system, periplasmatic, no gene assigned.
- ATP [cytosol] + Cu2+ [cytosol] + H2O [cytosol] -> ADP [cytosol] + Cu2+ [periplasm] + H+ [cytosol] + phosphate [cytosol]. Copper export via ATPase, periplasmatic, no gene assigned.
- cerivastatin-M1-glucuronide [extracellular space] <-> cerivastatin-M1-glucuronide [periplasm]. cerivastatin-M1-glucuronide diffusion extracellular to periplasm, no gene assigned.
- cerivastatin-M1-glucuronide [periplasm] + H+ [periplasm] -> cerivastatin-M1-glucuronide [cytosol] + H+ [cytosol]. Glucuronate transport in via proton symport cerivastatin-M1-glucuronide, periplasmatic, no gene assigned.
- cerivastatin-M23-glucuronide [extracellular space] <-> cerivastatin-M23-glucuronide [periplasm]. cerivastatin-M23-glucuronide diffusion extracellular to periplasm, no gene assigned.
- cerivastatin-M23-glucuronide [periplasm] + H+ [periplasm] -> cerivastatin-M23-glucuronide [cytosol] + H+ [cytosol]. Glucuronate transport in via proton symport cerivastatin-M23-glucuronide, periplasmatic, no gene assigned.
- Cyanate [extracellular space] <-> Cyanate [periplasm]. Cyanate diffusion extracellular to periplasm, no gene assigned.
- Cyanate [periplasm] + H+ [periplasm] -> Cyanate [cytosol] + H+ [cytosol]. Cyanate transport via proton symport, periplasmatic, no gene assigned.
- Cytidine [extracellular space] <-> Cytidine [periplasm]. Cytidine diffusion extracellular to periplasm, no gene assigned.
- Cytidine [periplasm] + H+ [periplasm] -> Cytidine [cytosol] + H+ [cytosol]. cytidine transport in via proton symport, periplasmatic, no gene assigned.
- Cytidine [periplasm] + Sodium [periplasm] -> Cytidine [cytosol] + Sodium [cytosol]. Cytidine Transport in via Sodium Symport, periplasmatic, no gene assigned.
- Clonazepam [extracellular space] <-> Clonazepam [periplasm]. Clonazepam diffusion extracellular to periplasm, no gene assigned.
- Deaminated Amiodarone Glucuronide (M14) [extracellular space] <-> Deaminated Amiodarone Glucuronide (M14) [periplasm]. Deaminated Amiodarone Glucuronide (M14) diffusion extracellular to periplasm, no gene assigned.
- Deaminated Amiodarone Glucuronide (M14) [periplasm] + H+ [periplasm] -> Deaminated Amiodarone Glucuronide (M14) [cytosol] + H+ [cytosol]. Glucuronate transport in via proton symport Deaminated Amiodarone Glucuronide (M14), periplasmatic, no gene assigned.
- Deaminated Amiodarone (M5) [cytosol] -> Deaminated Amiodarone (M5) [periplasm]. beta-glucuronidase reaction product export Deaminated Amiodarone (M5), periplasmatic, no gene assigned.
- Deaminated Amiodarone (M5) [extracellular space] <-> Deaminated Amiodarone (M5) [periplasm]. Deaminated Amiodarone (M5) diffusion extracellular to periplasm, no gene assigned.
- 2-deoxyadenosine [extracellular space] <-> 2-deoxyadenosine [periplasm]. 2-deoxyadenosine diffusion extracellular to periplasm, no gene assigned.
- 2-deoxyadenosine [periplasm] + H+ [periplasm] <-> 2-deoxyadenosine [cytosol] + H+ [cytosol]. deoxyadenosine transport in via proton symport reversible, periplasmatic, no gene assigned.
- Diclofenac Acyl Glucuronide [extracellular space] <-> Diclofenac Acyl Glucuronide [periplasm]. Diclofenac Acyl Glucuronide diffusion extracellular to periplasm, no gene assigned.
- Diclofenac Acyl Glucuronide [periplasm] + H+ [periplasm] -> Diclofenac Acyl Glucuronide [cytosol] + H+ [cytosol]. Glucuronate transport in via proton symport Diclofenac Acyl Glucuronide, periplasmatic, no gene assigned.
- Diclofenac [cytosol] -> Diclofenac [periplasm]. beta-glucuronidase reaction product export Diclofenac, periplasmatic, no gene assigned.
- Diclofenac [extracellular space] <-> Diclofenac [periplasm]. Diclofenac diffusion extracellular to periplasm, no gene assigned.
- deoxycholic acid [extracellular space] <-> deoxycholic acid [periplasm]. deoxycholic acid diffusion extracellular to periplasm, no gene assigned.
- Deoxycytidine [extracellular space] <-> Deoxycytidine [periplasm]. Deoxycytidine diffusion extracellular to periplasm, no gene assigned.
- Deoxycytidine [periplasm] + H+ [periplasm] <-> Deoxycytidine [cytosol] + H+ [cytosol]. deoxycytidine transport in via proton symport reversible, periplasmatic, no gene assigned.
- Di-N-Desethylamiodarone Glucuronide Conjugate (DDEA_Glc) [extracellular space] <-> Di-N-Desethylamiodarone Glucuronide Conjugate (DDEA_Glc) [periplasm]. Di-N-Desethylamiodarone Glucuronide Conjugate (DDEA_Glc)  diffusion extracellular to periplasm, no gene assigned.
- Di-N-Desethylamiodarone Glucuronide Conjugate (DDEA_Glc) [periplasm] + H+ [periplasm] -> Di-N-Desethylamiodarone Glucuronide Conjugate (DDEA_Glc) [cytosol] + H+ [cytosol]. Glucuronate transport in via proton symport Di-N-Desethylamiodarone Glucuronide Conjugate (DDEA_Glc), periplasmatic, no gene assigned.
- Di-N-Desethylamiodarone (DDEA) [cytosol] -> Di-N-Desethylamiodarone (DDEA) [periplasm]. beta-glucuronidase reaction product export Di-N-Desethylamiodarone (DDEA), periplasmatic, no gene assigned.
- Di-N-Desethylamiodarone (DDEA) [extracellular space] <-> Di-N-Desethylamiodarone (DDEA) [periplasm]. Di-N-Desethylamiodarone (DDEA)  diffusion extracellular to periplasm, no gene assigned.
- Desmethylastemozole Glucuronide [extracellular space] <-> Desmethylastemozole Glucuronide [periplasm]. Desmethylastemozole Glucuronide diffusion extracellular to periplasm, no gene assigned.
- Desmethylastemozole Glucuronide [periplasm] + H+ [periplasm] -> Desmethylastemozole Glucuronide [cytosol] + H+ [cytosol]. Glucuronate transport in via proton symport Desmethylastemozole Glucuronide, periplasmatic, no gene assigned.
- Desmethylastemizole [cytosol] -> Desmethylastemizole [periplasm]. beta-glucuronidase reaction product export Desmethylastemizole, periplasmatic, no gene assigned.
- Desmethylastemizole [extracellular space] <-> Desmethylastemizole [periplasm]. Desmethylastemizole diffusion extracellular to periplasm, no gene assigned.
- Gemcitabine [extracellular space] <-> Gemcitabine [periplasm]. Gemcitabine diffusion extracellular to periplasm, no gene assigned.
- Gemcitabine + H2O + H+ -> 2,2-Difluorodeoxyuridine + Ammonium in the periplasm. Cytidine Deaminase (Gemcitabine), periplasmatic, no gene assigned.
- 2,2-Difluorodeoxyuridine [extracellular space] <-> 2,2-Difluorodeoxyuridine [periplasm]. 2,2-Difluorodeoxyuridine diffusion extracellular to periplasm, no gene assigned.
- glycochenodeoxycholate [extracellular space] <-> glycochenodeoxycholate [periplasm]. glycochenodeoxycholate diffusion extracellular to periplasm, no gene assigned.
- Deoxyguanosine [extracellular space] <-> Deoxyguanosine [periplasm]. Deoxyguanosine diffusion extracellular to periplasm, no gene assigned.
- Deoxyguanosine [periplasm] + H+ [periplasm] -> Deoxyguanosine [cytosol] + H+ [cytosol]. deoxyguanosine transport in via proton symport, periplasmatic, no gene assigned.
- 5,6-Dihydro-5-fluorouracil [extracellular space] <-> 5,6-Dihydro-5-fluorouracil [periplasm]. 5,6-Dihydro-5-fluorouracil diffusion extracellular to periplasm, no gene assigned.
- 5,6-Dihydro-5-fluorouracil [periplasm] <-> 5,6-Dihydro-5-fluorouracil [cytosol]. 5,6-Dihydro 5-Fluoro Uracil Transport via Faciliated Diffusion, periplasmatic, no gene assigned.
- 2,3-dihydroxicinnamic acid [extracellular space] <-> 2,3-dihydroxicinnamic acid [periplasm]. 2,3-dihydroxicinnamic acid diffusion extracellular to periplasm, no gene assigned.
- 2,3-dihydroxicinnamic acid [periplasm] + H+ [periplasm] <-> 2,3-dihydroxicinnamic acid [cytosol] + H+ [cytosol]. 2,3-dihydroxicinnamic acid transport in via proton symport reversible, periplasmatic, no gene assigned.
- 3-(2,3-Dihydroxyphenyl)propanoate [extracellular space] <-> 3-(2,3-Dihydroxyphenyl)propanoate [periplasm]. 3-(2,3-Dihydroxyphenyl)propanoate diffusion extracellular to periplasm, no gene assigned.
- 3-(2,3-Dihydroxyphenyl)propanoate [periplasm] + H+ [periplasm] <-> 3-(2,3-Dihydroxyphenyl)propanoate [cytosol] + H+ [cytosol]. 3-(2,3-Dihydroxyphenyl)propanoate transport in via proton symport reversible, periplasmatic, no gene assigned.
- Digoxin 16-Glucuronide [extracellular space] <-> Digoxin 16-Glucuronide [periplasm]. Digoxin 16-Glucuronide diffusion extracellular to periplasm, no gene assigned.
- Digoxin 16-Glucuronide [periplasm] + H+ [periplasm] -> Digoxin 16-Glucuronide [cytosol] + H+ [cytosol]. Glucuronate transport in via proton symport Digoxin 16-Glucuronide, periplasmatic, no gene assigned.
- Digoxin [cytosol] -> Digoxin [periplasm]. beta-glucuronidase reaction product export Digoxin, periplasmatic, no gene assigned.
- Digoxin [extracellular space] <-> Digoxin [periplasm]. Digoxin diffusion extracellular to periplasm, no gene assigned.
- Deoxyinosine [extracellular space] <-> Deoxyinosine [periplasm]. Deoxyinosine diffusion extracellular to periplasm, no gene assigned.
- Deoxyinosine [periplasm] + H+ [periplasm] -> Deoxyinosine [cytosol] + H+ [cytosol]. deoxyinosine transport in via proton symport, periplasmatic, no gene assigned.
- Deleobuvir Glucuronide [extracellular space] <-> Deleobuvir Glucuronide [periplasm]. Deleobuvir Glucuronide diffusion extracellular to periplasm, no gene assigned.
- Deleobuvir Glucuronide [periplasm] + H+ [periplasm] -> Deleobuvir Glucuronide [cytosol] + H+ [cytosol]. Glucuronate transport in via proton symport Deleobuvir Glucuronide, periplasmatic, no gene assigned.
- Deleobuvir [cytosol] -> Deleobuvir [periplasm]. beta-glucuronidase reaction product export Deleobuvir, periplasmatic, no gene assigned.
- Deleobuvir [extracellular space] <-> Deleobuvir [periplasm]. Deleobuvir diffusion extracellular to periplasm, no gene assigned.
- Dimethylamine [extracellular space] <-> Dimethylamine [periplasm]. Dimethylamine diffusion extracellular to periplasm, no gene assigned.
- Dimethylamine [periplasm] + H+ [periplasm] <-> Dimethylamine [cytosol] + H+ [cytosol]. Dimethylamine transport via proton symport, reversible, periplasmatic, no gene assigned.
- Dimethyl sulfoxide [extracellular space] <-> Dimethyl sulfoxide [periplasm]. Dimethyl sulfoxide diffusion extracellular to periplasm, no gene assigned.
- Dimethyl sulfide [extracellular space] <-> Dimethyl sulfide [periplasm]. Dimethyl sulfide diffusion extracellular to periplasm, no gene assigned.
- 5-O-Desmethyl Donepezil [cytosol] -> 5-O-Desmethyl Donepezil [periplasm]. beta-glucuronidase reaction product export 5-O-Desmethyl Donepezil, periplasmatic, no gene assigned.
- 5-O-Desmethyl Donepezil [extracellular space] <-> 5-O-Desmethyl Donepezil [periplasm]. 5-O-Desmethyl Donepezil diffusion extracellular to periplasm, no gene assigned.
- 6-O-Desmethyldonepezil [cytosol] -> 6-O-Desmethyldonepezil [periplasm]. beta-glucuronidase reaction product export 6-O-Desmethyldonepezil, periplasmatic, no gene assigned.
- 6-O-Desmethyldonepezil [extracellular space] <-> 6-O-Desmethyldonepezil [periplasm]. 6-O-Desmethyldonepezil diffusion extracellular to periplasm, no gene assigned.
- Donepezil Metabolite M11 [extracellular space] <-> Donepezil Metabolite M11 [periplasm]. Donepezil Metabolite M11 diffusion extracellular to periplasm, no gene assigned.
- Donepezil Metabolite M11 [periplasm] + H+ [periplasm] -> Donepezil Metabolite M11 [cytosol] + H+ [cytosol]. Glucuronate transport in via proton symport Donepezil Metabolite M11, periplasmatic, no gene assigned.
- Donepezil Metabolite M12 [extracellular space] <-> Donepezil Metabolite M12 [periplasm]. Donepezil Metabolite M12 diffusion extracellular to periplasm, no gene assigned.
- Donepezil Metabolite M12 [periplasm] + H+ [periplasm] -> Donepezil Metabolite M12 [cytosol] + H+ [cytosol]. Glucuronate transport in via proton symport Donepezil Metabolite M12, periplasmatic, no gene assigned.
- Donepezil Metabolite M13 [extracellular space] <-> Donepezil Metabolite M13 [periplasm]. Donepezil Metabolite M13 diffusion extracellular to periplasm, no gene assigned.
- Donepezil Metabolite M13 [periplasm] + H+ [periplasm] -> Donepezil Metabolite M13 [cytosol] + H+ [cytosol]. Glucuronate transport in via proton symport Donepezil Metabolite M13, periplasmatic, no gene assigned.
- Donepezil Metabolite M14 [extracellular space] <-> Donepezil Metabolite M14 [periplasm]. Donepezil Metabolite M14 diffusion extracellular to periplasm, no gene assigned.
- Donepezil Metabolite M14 [periplasm] + H+ [periplasm] -> Donepezil Metabolite M14 [cytosol] + H+ [cytosol]. Glucuronate transport in via proton symport Donepezil Metabolite M14, periplasmatic, no gene assigned.
- Donepezil Metabolite M9 [cytosol] -> Donepezil Metabolite M9 [periplasm]. beta-glucuronidase reaction product export Donepezil Metabolite M9, periplasmatic, no gene assigned.
- Donepezil Metabolite M9 [extracellular space] <-> Donepezil Metabolite M9 [periplasm]. Donepezil Metabolite M9 diffusion extracellular to periplasm, no gene assigned.
- Etravarine Dihydroxylated Glucuronide [extracellular space] <-> Etravarine Dihydroxylated Glucuronide [periplasm]. Etravarine Dihydroxylated Glucuronide diffusion extracellular to periplasm, no gene assigned.
- Etravarine Dihydroxylated Glucuronide [periplasm] + H+ [periplasm] -> Etravarine Dihydroxylated Glucuronide [cytosol] + H+ [cytosol]. Glucuronate transport in via proton symport Etravarine Dihydroxylated Glucuronide, periplasmatic, no gene assigned.
- Etravarine Dihydroxylated (M4, M5, M6) [cytosol] -> Etravarine Dihydroxylated (M4, M5, M6) [periplasm]. beta-glucuronidase reaction product export Etravarine Dihydroxylated (M4  M5  M6), periplasmatic, no gene assigned.
- Etravarine Dihydroxylated (M4, M5, M6) [extracellular space] <-> Etravarine Dihydroxylated (M4, M5, M6) [periplasm]. Etravarine Dihydroxylated (M4, M5, M6) diffusion extracellular to periplasm, no gene assigned.
- Dihydroxyvoriconazole Glucuronide [extracellular space] <-> Dihydroxyvoriconazole Glucuronide [periplasm]. Dihydroxyvoriconazole Glucuronide diffusion extracellular to periplasm, no gene assigned.
- Dihydroxyvoriconazole Glucuronide [periplasm] + H+ [periplasm] -> Dihydroxyvoriconazole Glucuronide [cytosol] + H+ [cytosol]. Glucuronate transport in via proton symport Dihydroxyvoriconazole Glucuronide, periplasmatic, no gene assigned.
- Dihydroxyvoriconazole [cytosol] -> Dihydroxyvoriconazole [periplasm]. beta-glucuronidase reaction product export Dihydroxyvoriconazole, periplasmatic, no gene assigned.
- Dihydroxyvoriconazole [extracellular space] <-> Dihydroxyvoriconazole [periplasm]. Dihydroxyvoriconazole diffusion extracellular to periplasm, no gene assigned.
- 2-deoxy-D-ribose [extracellular space] <-> 2-deoxy-D-ribose [periplasm]. 2-deoxy-D-ribose diffusion extracellular to periplasm, no gene assigned.
- ATP [cytosol] + 2-deoxy-D-ribose [periplasm] + H2O [cytosol] -> ADP [cytosol] + 2-deoxy-D-ribose [cytosol] + H+ [cytosol] + phosphate [cytosol]. Deoxyribose transport via ABC system, periplasmatic, no gene assigned.
- Deoxyuridine [extracellular space] <-> Deoxyuridine [periplasm]. Deoxyuridine diffusion extracellular to periplasm, no gene assigned.
- Deoxyuridine [periplasm] + H+ [periplasm] -> Deoxyuridine [cytosol] + H+ [cytosol]. deoxyuridine transport in via proton symport, periplasmatic, no gene assigned.
- Dextrorphan O-Glucuronide [extracellular space] <-> Dextrorphan O-Glucuronide [periplasm]. Dextrorphan O-Glucuronide diffusion extracellular to periplasm, no gene assigned.
- Dextrorphan O-Glucuronide [periplasm] + H+ [periplasm] -> Dextrorphan O-Glucuronide [cytosol] + H+ [cytosol]. Glucuronate transport in via proton symport Dextrorphan O-Glucuronide, periplasmatic, no gene assigned.
- Dextrorphan [cytosol] -> Dextrorphan [periplasm]. beta-glucuronidase reaction product export Dextrorphan, periplasmatic, no gene assigned.
- Dextrorphan [extracellular space] <-> Dextrorphan [periplasm]. Dextrorphan diffusion extracellular to periplasm, no gene assigned.
- Efavirenz Glucuronide [extracellular space] <-> Efavirenz Glucuronide [periplasm]. Efavirenz Glucuronide diffusion extracellular to periplasm, no gene assigned.
- Efavirenz Glucuronide [periplasm] + H+ [periplasm] -> Efavirenz Glucuronide [cytosol] + H+ [cytosol]. Glucuronate transport in via proton symport Efavirenz Glucuronide, periplasmatic, no gene assigned.
- Efavirenz [cytosol] -> Efavirenz [periplasm]. beta-glucuronidase reaction product export Efavirenz, periplasmatic, no gene assigned.
- Efavirenz [extracellular space] <-> Efavirenz [periplasm]. Efavirenz diffusion extracellular to periplasm, no gene assigned.
- Eltrombopag Glucuronide (M2) [extracellular space] <-> Eltrombopag Glucuronide (M2) [periplasm]. Eltrombopag Glucuronide (M2) diffusion extracellular to periplasm, no gene assigned.
- Eltrombopag Glucuronide (M2) [periplasm] + H+ [periplasm] -> Eltrombopag Glucuronide (M2) [cytosol] + H+ [cytosol]. Glucuronate transport in via proton symport Eltrombopag Glucuronide (M2), periplasmatic, no gene assigned.
- Eltrombopag M3 (Glucuronide Conjugate) [extracellular space] <-> Eltrombopag M3 (Glucuronide Conjugate) [periplasm]. Eltrombopag M3 (Glucuronide Conjugate) diffusion extracellular to periplasm, no gene assigned.
- Eltrombopag M3 (Glucuronide Conjugate) [periplasm] + H+ [periplasm] -> Eltrombopag M3 (Glucuronide Conjugate) [cytosol] + H+ [cytosol]. Glucuronate transport in via proton symport Eltrombopag M3 (Glucuronide Conjugate), periplasmatic, no gene assigned.
- Eltrombopag M4 (Glucuronide Conjugate) [extracellular space] <-> Eltrombopag M4 (Glucuronide Conjugate) [periplasm]. Eltrombopag M4 (Glucuronide Conjugate) diffusion extracellular to periplasm, no gene assigned.
- Eltrombopag M4 (Glucuronide Conjugate) [periplasm] + H+ [periplasm] -> Eltrombopag M4 (Glucuronide Conjugate) [cytosol] + H+ [cytosol]. Glucuronate transport in via proton symport Eltrombopag M4 (Glucuronide Conjugate), periplasmatic, no gene assigned.
- Eltrombopag [cytosol] -> Eltrombopag [periplasm]. beta-glucuronidase reaction product export Eltrombopag, periplasmatic, no gene assigned.
- Eltrombopag [extracellular space] <-> Eltrombopag [periplasm]. Eltrombopag diffusion extracellular to periplasm, no gene assigned.
- 17beta-estradiol 3-glucosiduronic acid [extracellular space] <-> 17beta-estradiol 3-glucosiduronic acid [periplasm]. 17beta-estradiol 3-glucosiduronic acid diffusion extracellular to periplasm, no gene assigned.
- 17beta-estradiol 3-glucosiduronic acid [periplasm] + H+ [periplasm] -> 17beta-estradiol 3-glucosiduronic acid [cytosol] + H+ [cytosol]. Glucuronate transport in via proton symport estradiol-17-glucuronide, periplasmatic, no gene assigned.
- Estradiol c [cytosol] -> Estradiol c [periplasm]. beta-glucuronidase reaction product export estradiol, periplasmatic, no gene assigned.
- Estradiol c [extracellular space] <-> Estradiol c [periplasm]. estradiol diffusion extracellular to periplasm, no gene assigned.
- 16-Glucuronide-estriol [extracellular space] <-> 16-Glucuronide-estriol [periplasm]. 16-Glucuronide-estriol diffusion extracellular to periplasm, no gene assigned.
- 16-Glucuronide-estriol [periplasm] + H+ [periplasm] -> 16-Glucuronide-estriol [cytosol] + H+ [cytosol]. Glucuronate transport in via proton symport estriol-16-glucuronide, periplasmatic, no gene assigned.
- Estriol c [cytosol] -> Estriol c [periplasm]. beta-glucuronidase reaction product export estriol, periplasmatic, no gene assigned.
- Estriol c [extracellular space] <-> Estriol c [periplasm]. estriol diffusion extracellular to periplasm, no gene assigned.
- estrone 3-glucosiduronic acid [extracellular space] <-> estrone 3-glucosiduronic acid [periplasm]. estrone 3-glucosiduronic acid diffusion extracellular to periplasm, no gene assigned.
- estrone 3-glucosiduronic acid [periplasm] + H+ [periplasm] -> estrone 3-glucosiduronic acid [cytosol] + H+ [cytosol]. Glucuronate transport in via proton symport Estrone-3-glucuronide, periplasmatic, no gene assigned.
- Estrone cytosol [extracellular space] <-> Estrone cytosol [periplasm]. estrone diffusion extracellular to periplasm, no gene assigned.
- Estrone cytosol [cytosol] -> Estrone cytosol [periplasm]. beta-glucuronidase reaction product export estrone, periplasmatic, no gene assigned.
- Ethanolamine [extracellular space] <-> Ethanolamine [periplasm]. etha[c] diffusion extracellular to periplasm, no gene assigned.
- Ethanolamine [periplasm] + H+ [periplasm] -> Ethanolamine [cytosol] + H+ [cytosol]. Ethanolamine transport in via proton symport, periplasmatic, no gene assigned.
- ethanesulfonate [extracellular space] <-> ethanesulfonate [periplasm]. ethanesulfonate diffusion extracellular to periplasm, no gene assigned.
- ATP [cytosol] + ethanesulfonate [periplasm] + H2O [cytosol] -> ADP [cytosol] + ethanesulfonate [cytosol] + H+ [cytosol] + phosphate [cytosol]. ethanesulfonate transport via ABC system, periplasmatic, no gene assigned.
- Ethanol [extracellular space] <-> Ethanol [periplasm]. ethanol diffusion extracellular to periplasm, no gene assigned.
- Ethanol [periplasm] + H+ [periplasm] <-> Ethanol [cytosol] + H+ [cytosol]. ethanol reversible transport via proton symport, periplasmatic, no gene assigned.
- Ezetimibe Glucuronide [extracellular space] <-> Ezetimibe Glucuronide [periplasm]. Ezetimibe Glucuronide diffusion extracellular to periplasm, no gene assigned.
- Ezetimibe Glucuronide [periplasm] + H+ [periplasm] -> Ezetimibe Glucuronide [cytosol] + H+ [cytosol]. Glucuronate transport in via proton symport Ezetimibe Glucuronide, periplasmatic, no gene assigned.
- Ezetimibe [cytosol] -> Ezetimibe [periplasm]. beta-glucuronidase reaction product export Ezetimibe, periplasmatic, no gene assigned.
- Ezetimibe [extracellular space] <-> Ezetimibe [periplasm]. Ezetimibe diffusion extracellular to periplasm, no gene assigned.
- formaldehyde [extracellular space] <-> formaldehyde [periplasm]. formaldehyde diffusion extracellular to periplasm, no gene assigned.
- formaldehyde [periplasm] <-> formaldehyde [cytosol]. Free Diffusion, periplasmatic, no gene assigned.
- 5-Fluorocytosine [extracellular space] <-> 5-Fluorocytosine [periplasm]. 5-Fluorocytosine diffusion extracellular to periplasm, no gene assigned.
- 5-Fluorocytosine [periplasm] <-> 5-Fluorocytosine [cytosol]. 5-fluorocytosine transport via Faciliated Diffusion, periplasmatic, no gene assigned.
- Fe2+ [extracellular space] <-> Fe2+ [periplasm]. Fe2+ diffusion extracellular to periplasm, no gene assigned.
- ATP [cytosol] + Fe2+ [periplasm] + H2O [cytosol] -> ADP [cytosol] + Fe2+ [cytosol] + H+ [cytosol] + phosphate [cytosol]. iron (II) transport via ABC system, periplasmatic, no gene assigned.
- Fe3+ [extracellular space] <-> Fe3+ [periplasm]. Fe3+ diffusion extracellular to periplasm, no gene assigned.
- ATP [cytosol] + Fe3+ [periplasm] + H2O [cytosol] -> ADP [cytosol] + Fe3+ [cytosol] + H+ [cytosol] + phosphate [cytosol]. iron (III) transport via ABC system, periplasmatic (EC 3.6.3.30), no gene assigned.
- Fe3+ [periplasm] -> Fe3+ [cytosol]. iron III transport, periplasmatic, no gene assigned.
- Ferrichrome [extracellular space] <-> Ferrichrome [periplasm]. Ferrichrome diffusion extracellular to periplasm, no gene assigned.
- ATP [cytosol] + Ferrichrome [periplasm] + H2O [cytosol] -> ADP [cytosol] + Ferrichrome [cytosol] + H+ [cytosol] + phosphate [cytosol]. Ferrichrome transport via ABC module, periplasmatic (EC 3.6.3.34), no gene assigned.
- Folate [cytosol] -> Folate [periplasm]. Folate secretion, periplasmatic, no gene assigned.
- Folate [extracellular space] <-> Folate [periplasm]. Folate diffusion extracellular to periplasm, no gene assigned.
- Formate [extracellular space] <-> Formate [periplasm]. Formate diffusion extracellular to periplasm, no gene assigned.
- Formate [periplasm] + H+ [periplasm] <-> Formate [cytosol] + H+ [cytosol]. formate transport in via proton symport, periplasmatic, no gene assigned.
- D-Fructuronate [extracellular space] <-> D-Fructuronate [periplasm]. D-Fructuronate diffusion extracellular to periplasm, no gene assigned.
- D-Fructuronate [periplasm] + H+ [periplasm] <-> D-Fructuronate [cytosol] + H+ [cytosol]. D-fructuronate transport via proton symport, reversible, periplasmatic, no gene assigned.
- D-Fructose [extracellular space] <-> D-Fructose [periplasm]. D-Fructose diffusion extracellular to periplasm, no gene assigned.
- D-Fructose [periplasm] + Phosphoenolpyruvate [cytosol] -> D-Fructose 1-phosphate [cytosol] + Pyruvate [cytosol]. D-fructose transport via PEP:Pyr PTS, periplasmatic, no gene assigned.
- L-Fucose 1-phosphate [extracellular space] <-> L-Fucose 1-phosphate [periplasm]. L-Fucose 1-phosphate diffusion extracellular to periplasm, no gene assigned.
- L-Fucose 1-phosphate [periplasm] + 2 phosphate [cytosol] <-> L-Fucose 1-phosphate [cytosol] + 2 phosphate [periplasm]. Fucose 1-phosphate transport via phosphate antiport, periplasmatic, no gene assigned.
- Fumarate [extracellular space] <-> Fumarate [periplasm]. Fumarate diffusion extracellular to periplasm, no gene assigned.
- Fumarate [periplasm] + 2 H+ [periplasm] -> Fumarate [cytosol] + 2 H+ [cytosol]. Fumarate transport via proton symport (2 H), periplasmatic, no gene assigned.
- Fumarate [cytosol] <-> Fumarate [periplasm]. Fumarate transport via diffusion, periplasmatic, no gene assigned.
- Fumarate [periplasm] + H+ [periplasm] -> Fumarate [cytosol] + H+ [cytosol]. fumarate irreversible transport via symport, periplasmatic, no gene assigned.
- fluvstatin-glucuronide [extracellular space] <-> fluvstatin-glucuronide [periplasm]. fluvstatin-glucuronide diffusion extracellular to periplasm, no gene assigned.
- fluvstatin-glucuronide [periplasm] + H+ [periplasm] -> fluvstatin-glucuronide [cytosol] + H+ [cytosol]. Glucuronate transport in via proton symport fluvstatin-glucuronide, periplasmatic, no gene assigned.
- des-isopropyl-dihydro-fluvastatin-tetranor-glucuronide [extracellular space] <-> des-isopropyl-dihydro-fluvastatin-tetranor-glucuronide [periplasm]. des-isopropyl-dihydro-fluvastatin-tetranor-glucuronide diffusion extracellular to periplasm, no gene assigned.
- des-isopropyl-dihydro-fluvastatin-tetranor-glucuronide [periplasm] + H+ [periplasm] -> des-isopropyl-dihydro-fluvastatin-tetranor-glucuronide [cytosol] + H+ [cytosol]. Glucuronate transport in via proton symport des-isopropyl-dihydro-fluvastatin-tetranor-glucuronide, periplasmatic, no gene assigned.
- des-isopropyl-dihydro-fluvastatin-tetranor [cytosol] -> des-isopropyl-dihydro-fluvastatin-tetranor [periplasm]. beta-glucuronidase reaction product export des-isopropyl-dihydro-fluvastatin-tetranor, periplasmatic, no gene assigned.
- des-isopropyl-dihydro-fluvastatin-tetranor [extracellular space] <-> des-isopropyl-dihydro-fluvastatin-tetranor [periplasm]. des-isopropyl-dihydro-fluvastatin-tetranor diffusion extracellular to periplasm, no gene assigned.
- fluvastatin [cytosol] -> fluvastatin [periplasm]. beta-glucuronidase reaction product export fluvastatin, periplasmatic, no gene assigned.
- fluvastatin [extracellular space] <-> fluvastatin [periplasm]. fluvastatin diffusion extracellular to periplasm, no gene assigned.
- D-Glucose 6-phosphate [extracellular space] <-> D-Glucose 6-phosphate [periplasm]. D-Glucose 6-phosphate diffusion extracellular to periplasm, no gene assigned.
- D-Glucose 6-phosphate [periplasm] + 2 phosphate [cytosol] -> D-Glucose 6-phosphate [cytosol] + 2 phosphate [periplasm]. Glucose-6-phosphate transport via phosphate antiport, periplasmatic, no gene assigned.
- D-Galactonate [extracellular space] <-> D-Galactonate [periplasm]. D-Galactonate diffusion extracellular to periplasm, no gene assigned.
- D-Galactonate [periplasm] + H+ [periplasm] <-> D-Galactonate [cytosol] + H+ [cytosol]. D-galactonate transport via proton symport, reversible, periplasmatic, no gene assigned.
- D-Galactarate [extracellular space] <-> D-Galactarate [periplasm]. D-Galactarate diffusion extracellular to periplasm, no gene assigned.
- D-Galactarate [periplasm] + H+ [periplasm] <-> D-Galactarate [cytosol] + H+ [cytosol]. galactarate transport in via proton symport, periplasmatic, no gene assigned.
- galactitol [extracellular space] <-> galactitol [periplasm]. galactitol diffusion extracellular to periplasm, no gene assigned.
- galactitol [periplasm] + Phosphoenolpyruvate [cytosol] -> Galactitol 1-phosphate [cytosol] + Pyruvate [cytosol]. Galactitol transport via PEP:Pyr PTS, periplasmatic, no gene assigned.
- D-Galacturonate [cytosol] + H+ [cytosol] <-> D-Galacturonate [periplasm] + H+ [periplasm]. galacturonate transport in via proton symport, periplasmatic, no gene assigned.
- D-Galacturonate [extracellular space] <-> D-Galacturonate [periplasm]. D-Galacturonate diffusion extracellular to periplasm, no gene assigned.
- D-Galactose [extracellular space] <-> D-Galactose [periplasm]. D-Galactose diffusion extracellular to periplasm, no gene assigned.
- ATP [cytosol] + D-Galactose [periplasm] + H2O [cytosol] -> ADP [cytosol] + D-Galactose [cytosol] + H+ [cytosol] + phosphate [cytosol]. D-galactose transport via ABC system, periplasmatic (EC 3.6.3.17), no gene assigned.
- D-Galactose [periplasm] <-> D-Galactose [cytosol]. Galactose Transport (Uniport), periplasmatic, no gene assigned.
- D-Galactose [periplasm] + 2 H+ [periplasm] -> D-Galactose [cytosol] + 2 H+ [cytosol]. D-Galactose Transport via Proton Symport, periplasmatic, no gene assigned.
- D-Glucosamine [extracellular space] <-> D-Glucosamine [periplasm]. D-Glucosamine diffusion extracellular to periplasm, no gene assigned.
- D-Glucosamine [periplasm] + Phosphoenolpyruvate [cytosol] -> D-Glucosamine 6-phosphate [cytosol] + Pyruvate [cytosol]. D-glucosamine transport via PEP:Pyr PTS, periplasmatic, no gene assigned.
- gamma-butyrobetaine [cytosol] -> gamma-butyrobetaine [periplasm]. gamma-butyrobetaine transport, periplasmatic, no gene assigned.
- glycocholate [extracellular space] <-> glycocholate [periplasm]. Glycocholate diffusion extracellular to periplasm, no gene assigned.
- glucuronide-conjugate of 3-methoxy-acetaminophen [extracellular space] <-> glucuronide-conjugate of 3-methoxy-acetaminophen [periplasm]. glucuronide-conjugate of 3-methoxy-acetaminophen diffusion extracellular to periplasm, no gene assigned.
- glucuronide-conjugate of 3-methoxy-acetaminophen [periplasm] + H+ [periplasm] -> glucuronide-conjugate of 3-methoxy-acetaminophen [cytosol] + H+ [cytosol]. Glucuronate transport in via proton symport glucuronide-conjugate of 3-methoxy-acetaminophen, periplasmatic, no gene assigned.
- D-gluconate [extracellular space] <-> D-gluconate [periplasm]. D-gluconate diffusion extracellular to periplasm, no gene assigned.
- D-gluconate [periplasm] + H+ [periplasm] <-> D-gluconate [cytosol] + H+ [cytosol]. D-gluconate transport via proton symport, reversible, periplasmatic, no gene assigned.
- D-glucarate(2-) [extracellular space] <-> D-glucarate(2-) [periplasm]. D-glucarate(2-) diffusion extracellular to periplasm, no gene assigned.
- D-glucarate(2-) [periplasm] + H+ [periplasm] <-> D-glucarate(2-) [cytosol] + H+ [cytosol]. glucarate transport in via proton symport, periplasmatic, no gene assigned.
- D-glucuronate [extracellular space] <-> D-glucuronate [periplasm]. D-glucuronate diffusion extracellular to periplasm, no gene assigned.
- D-glucuronate [periplasm] + H+ [periplasm] <-> D-glucuronate [cytosol] + H+ [cytosol]. glucuronate transport in via proton symport, periplasmatic, no gene assigned.
- D-glucose [extracellular space] <-> D-glucose [periplasm]. D-glucose diffusion extracellular to periplasm, no gene assigned.
- ATP [cytosol] + D-glucose [periplasm] + H2O [cytosol] -> ADP [cytosol] + D-glucose [cytosol] + H+ [cytosol] + phosphate [cytosol]. D-glucose transport via ABC system, periplasmatic (EC 3.6.3.17), no gene assigned.
- D-glucose [periplasm] + Phosphoenolpyruvate [cytosol] -> D-Glucose 6-phosphate [cytosol] + Pyruvate [cytosol]. D-glucose transport via PEP:Pyr PTS, periplasmatic, no gene assigned.
- L-glutamine [extracellular space] <-> L-glutamine [periplasm]. L-glutamine diffusion extracellular to periplasm, no gene assigned.
- ATP [cytosol] + L-glutamine [periplasm] + H2O [cytosol] -> ADP [cytosol] + L-glutamine [cytosol] + H+ [cytosol] + phosphate [cytosol]. L-glutamine transport via ABC system, periplasmatic (EC 3.6.3.21), no gene assigned.
- L-glutamine [periplasm] + H+ [periplasm] <-> L-glutamine [cytosol] + H+ [cytosol]. L-glutamine reversible transport via proton symport, periplasmatic, no gene assigned.
- Galantamine Glucuronide [extracellular space] <-> Galantamine Glucuronide [periplasm]. Galantamine Glucuronide diffusion extracellular to periplasm, no gene assigned.
- Galantamine Glucuronide [periplasm] + H+ [periplasm] -> Galantamine Glucuronide [cytosol] + H+ [cytosol]. Glucuronate transport in via proton symport Galantamine Glucuronide, periplasmatic, no gene assigned.
- Galantamine [cytosol] -> Galantamine [periplasm]. beta-glucuronidase reaction product export Galantamine, periplasmatic, no gene assigned.
- Galantamine [extracellular space] <-> Galantamine [periplasm]. Galantamine diffusion extracellular to periplasm, no gene assigned.
- L-glutamate [extracellular space] <-> L-glutamate [periplasm]. L-glutamate diffusion extracellular to periplasm, no gene assigned.
- ATP [cytosol] + L-glutamate [periplasm] + H2O [cytosol] -> ADP [cytosol] + L-glutamate [cytosol] + H+ [cytosol] + phosphate [cytosol]. L-glutamate transport via ABC system, periplasmatic (EC 3.6.3.21), no gene assigned.